Fatty acid metabolism - Agarivorans sp. OAG1
KEGG pathway agar01212
Organism: Agarivorans sp. OAG1 (Prokaryotes > Bacteria > other Gammaproteobacteria > Agarivorans)
Derived from the reference map by orthology, which does not show that the pathway is active here.
Class: Pathway map

Fatty acid biosynthesis, elongation (module M00083, complete in this genome):
1) Acetyl-[acyl-carrier protein] + Malonyl-[acyl-carrier protein] => Acetoacetyl-[acp]. Acetyl-[acyl-carrier protein] + Malonyl-[acyl-carrier protein] <=> Acetoacetyl-[acp] + CO2 + Acyl-carrier protein (R04355, EC 2.3.1.179, 2.3.1.41). Catalysed by 3-oxoacyl-[acyl-carrier-protein] synthase I: OAG1_16710; 3-oxoacyl-[acyl-carrier-protein] synthase II: OAG1_19680.
2) Acetoacetyl-[acp] => (3R)-3-Hydroxybutanoyl-[acyl-carrier protein]. (3R)-3-Hydroxybutanoyl-[acyl-carrier protein] + NADP+ <=> Acetoacetyl-[acp] + NADPH + H+ (R04533, EC 1.1.1.100). Catalysed by 3-oxoacyl-[acyl-carrier protein] reductase: fabG (OAG1_19660).
3) (3R)-3-Hydroxybutanoyl-[acyl-carrier protein] => But-2-enoyl-[acyl-carrier protein]. (3R)-3-Hydroxybutanoyl-[acyl-carrier protein] <=> But-2-enoyl-[acyl-carrier protein] + H2O (R04428, EC 4.2.1.59). Catalysed by 3-hydroxyacyl-[acyl-carrier protein] dehydratase / trans-2-decenoyl-[acyl-carrier protein] isomerase: fabA (OAG1_21450); 3-hydroxyacyl-[acyl-carrier-protein] dehydratase: fabZ (OAG1_26570).
4) But-2-enoyl-[acyl-carrier protein] => Butyryl-[acp]. Butyryl-[acp] + NAD+ <=> But-2-enoyl-[acyl-carrier protein] + NADH + H+ (R04429, EC 1.3.1.9). Catalysed by enoyl-[acyl-carrier protein] reductase / trans-2-enoyl-CoA reductase (NAD+): fabV_1 (OAG1_17010), fabV_2 (OAG1_40540).
5) Butyryl-[acp] + Malonyl-[acyl-carrier protein] => 3-Oxohexanoyl-[acp]. Butyryl-[acp] + Malonyl-[acyl-carrier protein] <=> 3-Oxohexanoyl-[acp] + CO2 + Acyl-carrier protein (R04952, EC 2.3.1.179, 2.3.1.41). Catalysed by 3-oxoacyl-[acyl-carrier-protein] synthase I: OAG1_16710; 3-oxoacyl-[acyl-carrier-protein] synthase II: OAG1_19680.
6) 3-Oxohexanoyl-[acp] => (3R)-3-Hydroxyhexanoyl-[acyl-carrier protein]. (3R)-3-Hydroxyhexanoyl-[acyl-carrier protein] + NADP+ <=> 3-Oxohexanoyl-[acp] + NADPH + H+ (R04953, EC 1.1.1.100). Catalysed by 3-oxoacyl-[acyl-carrier protein] reductase: fabG.
7) (3R)-3-Hydroxyhexanoyl-[acyl-carrier protein] => trans-Hex-2-enoyl-[acp]. (3R)-3-Hydroxyhexanoyl-[acyl-carrier protein] <=> trans-Hex-2-enoyl-[acp] + H2O (R04954, EC 4.2.1.59). Catalysed by 3-hydroxyacyl-[acyl-carrier protein] dehydratase / trans-2-decenoyl-[acyl-carrier protein] isomerase: fabA; 3-hydroxyacyl-[acyl-carrier-protein] dehydratase: fabZ.
8) trans-Hex-2-enoyl-[acp] => Hexanoyl-[acp]. Hexanoyl-[acp] + NAD+ <=> trans-Hex-2-enoyl-[acp] + NADH + H+ (R04955, EC 1.3.1.9). Catalysed by enoyl-[acyl-carrier protein] reductase / trans-2-enoyl-CoA reductase (NAD+): fabV_1, fabV_2.
9) Hexanoyl-[acp] + Malonyl-[acyl-carrier protein] => 3-Oxooctanoyl-[acp]. Hexanoyl-[acp] + Malonyl-[acyl-carrier protein] <=> 3-Oxooctanoyl-[acp] + CO2 + Acyl-carrier protein (R04957, EC 2.3.1.179, 2.3.1.41). Catalysed by 3-oxoacyl-[acyl-carrier-protein] synthase I: OAG1_16710; 3-oxoacyl-[acyl-carrier-protein] synthase II: OAG1_19680.
10) 3-Oxooctanoyl-[acp] => (3R)-3-Hydroxyoctanoyl-[acyl-carrier protein]. (3R)-3-Hydroxyoctanoyl-[acyl-carrier protein] + NADP+ <=> 3-Oxooctanoyl-[acp] + NADPH + H+ (R04536, EC 1.1.1.100). Catalysed by 3-oxoacyl-[acyl-carrier protein] reductase: fabG.
11) (3R)-3-Hydroxyoctanoyl-[acyl-carrier protein] => trans-Oct-2-enoyl-[acp]. (3R)-3-Hydroxyoctanoyl-[acyl-carrier protein] <=> trans-Oct-2-enoyl-[acp] + H2O (R04537, EC 4.2.1.59). Catalysed by 3-hydroxyacyl-[acyl-carrier protein] dehydratase / trans-2-decenoyl-[acyl-carrier protein] isomerase: fabA; 3-hydroxyacyl-[acyl-carrier-protein] dehydratase: fabZ.
12) trans-Oct-2-enoyl-[acp] => Octanoyl-[acp]. Octanoyl-[acp] + NAD+ <=> trans-Oct-2-enoyl-[acp] + NADH + H+ (R04958, EC 1.3.1.9). Catalysed by enoyl-[acyl-carrier protein] reductase / trans-2-enoyl-CoA reductase (NAD+): fabV_1, fabV_2.
13) Octanoyl-[acp] + Malonyl-[acyl-carrier protein] => 3-Oxodecanoyl-[acp]. Octanoyl-[acp] + Malonyl-[acyl-carrier protein] <=> 3-Oxodecanoyl-[acp] + CO2 + Acyl-carrier protein (R04960, EC 2.3.1.179, 2.3.1.41). Catalysed by 3-oxoacyl-[acyl-carrier-protein] synthase I: OAG1_16710; 3-oxoacyl-[acyl-carrier-protein] synthase II: OAG1_19680.
14) 3-Oxodecanoyl-[acp] => (3R)-3-Hydroxydecanoyl-[acyl-carrier protein]. (3R)-3-Hydroxydecanoyl-[acyl-carrier protein] + NADP+ <=> 3-Oxodecanoyl-[acp] + NADPH (R04534, EC 1.1.1.100). Catalysed by 3-oxoacyl-[acyl-carrier protein] reductase: fabG.
15) (3R)-3-Hydroxydecanoyl-[acyl-carrier protein] => trans-Dec-2-enoyl-[acp]. (3R)-3-Hydroxydecanoyl-[acyl-carrier protein] <=> trans-Dec-2-enoyl-[acp] + H2O (R04535, EC 4.2.1.59). Catalysed by 3-hydroxyacyl-[acyl-carrier protein] dehydratase / trans-2-decenoyl-[acyl-carrier protein] isomerase: fabA; 3-hydroxyacyl-[acyl-carrier-protein] dehydratase: fabZ.
16) trans-Dec-2-enoyl-[acp] => Decanoyl-[acp]. Decanoyl-[acp] + NAD+ <=> trans-Dec-2-enoyl-[acp] + NADH + H+ (R04961, EC 1.3.1.9). Catalysed by enoyl-[acyl-carrier protein] reductase / trans-2-enoyl-CoA reductase (NAD+): fabV_1, fabV_2.
17) Decanoyl-[acp] + Malonyl-[acyl-carrier protein] => 3-Oxododecanoyl-[acp]. Decanoyl-[acp] + Malonyl-[acyl-carrier protein] <=> 3-Oxododecanoyl-[acp] + CO2 + Acyl-carrier protein (R04963, EC 2.3.1.179, 2.3.1.41). Catalysed by 3-oxoacyl-[acyl-carrier-protein] synthase I: OAG1_16710; 3-oxoacyl-[acyl-carrier-protein] synthase II: OAG1_19680.
18) 3-Oxododecanoyl-[acp] => (3R)-3-Hydroxydodecanoyl-[acyl-carrier protein]. (3R)-3-Hydroxydodecanoyl-[acyl-carrier protein] + NADP+ <=> 3-Oxododecanoyl-[acp] + NADPH + H+ (R04964, EC 1.1.1.100). Catalysed by 3-oxoacyl-[acyl-carrier protein] reductase: fabG.
19) (3R)-3-Hydroxydodecanoyl-[acyl-carrier protein] => trans-Dodec-2-enoyl-[acp]. (3R)-3-Hydroxydodecanoyl-[acyl-carrier protein] <=> trans-Dodec-2-enoyl-[acp] + H2O (R04965, EC 4.2.1.59). Catalysed by 3-hydroxyacyl-[acyl-carrier protein] dehydratase / trans-2-decenoyl-[acyl-carrier protein] isomerase: fabA; 3-hydroxyacyl-[acyl-carrier-protein] dehydratase: fabZ.
20) trans-Dodec-2-enoyl-[acp] => Dodecanoyl-[acyl-carrier protein]. Dodecanoyl-[acyl-carrier protein] + NAD+ <=> trans-Dodec-2-enoyl-[acp] + NADH + H+ (R04724, EC 1.3.1.9). Catalysed by enoyl-[acyl-carrier protein] reductase / trans-2-enoyl-CoA reductase (NAD+): fabV_1, fabV_2.
21) Dodecanoyl-[acyl-carrier protein] + Malonyl-[acyl-carrier protein] => 3-Oxotetradecanoyl-[acp]. Dodecanoyl-[acyl-carrier protein] + Malonyl-[acyl-carrier protein] <=> 3-Oxotetradecanoyl-[acp] + CO2 + Acyl-carrier protein (R04726, EC 2.3.1.179, 2.3.1.41). Catalysed by 3-oxoacyl-[acyl-carrier-protein] synthase I: OAG1_16710; 3-oxoacyl-[acyl-carrier-protein] synthase II: OAG1_19680.
22) 3-Oxotetradecanoyl-[acp] => (3R)-3-Hydroxytetradecanoyl-[acyl-carrier protein]. (3R)-3-Hydroxytetradecanoyl-[acyl-carrier protein] + NADP+ <=> 3-Oxotetradecanoyl-[acp] + NADPH + H+ (R04566, EC 1.1.1.100). Catalysed by 3-oxoacyl-[acyl-carrier protein] reductase: fabG.
23) (3R)-3-Hydroxytetradecanoyl-[acyl-carrier protein] => trans-Tetradec-2-enoyl-[acp]. (3R)-3-Hydroxytetradecanoyl-[acyl-carrier protein] <=> trans-Tetradec-2-enoyl-[acp] + H2O (R04568, EC 4.2.1.59). Catalysed by 3-hydroxyacyl-[acyl-carrier protein] dehydratase / trans-2-decenoyl-[acyl-carrier protein] isomerase: fabA; 3-hydroxyacyl-[acyl-carrier-protein] dehydratase: fabZ.
24) trans-Tetradec-2-enoyl-[acp] => Tetradecanoyl-[acp]. Tetradecanoyl-[acp] + NAD+ <=> trans-Tetradec-2-enoyl-[acp] + NADH + H+ (R04966, EC 1.3.1.9). Catalysed by enoyl-[acyl-carrier protein] reductase / trans-2-enoyl-CoA reductase (NAD+): fabV_1, fabV_2.
25) Tetradecanoyl-[acp] + Malonyl-[acyl-carrier protein] => 3-Oxohexadecanoyl-[acp]. Tetradecanoyl-[acp] + Malonyl-[acyl-carrier protein] <=> 3-Oxohexadecanoyl-[acp] + CO2 + Acyl-carrier protein (R04968, EC 2.3.1.179, 2.3.1.41). Catalysed by 3-oxoacyl-[acyl-carrier-protein] synthase I: OAG1_16710; 3-oxoacyl-[acyl-carrier-protein] synthase II: OAG1_19680.
26) 3-Oxohexadecanoyl-[acp] => (3R)-3-Hydroxypalmitoyl-[acyl-carrier protein]. (3R)-3-Hydroxypalmitoyl-[acyl-carrier protein] + NADP+ <=> 3-Oxohexadecanoyl-[acp] + NADPH + H+ (R04543, EC 1.1.1.100). Catalysed by 3-oxoacyl-[acyl-carrier protein] reductase: fabG.
27) (3R)-3-Hydroxypalmitoyl-[acyl-carrier protein] => trans-Hexadec-2-enoyl-[acp]. (3R)-3-Hydroxypalmitoyl-[acyl-carrier protein] <=> trans-Hexadec-2-enoyl-[acp] + H2O (R04544, EC 4.2.1.59). Catalysed by 3-hydroxyacyl-[acyl-carrier protein] dehydratase / trans-2-decenoyl-[acyl-carrier protein] isomerase: fabA; 3-hydroxyacyl-[acyl-carrier-protein] dehydratase: fabZ.
28) trans-Hexadec-2-enoyl-[acp] => Hexadecanoyl-[acp]. Hexadecanoyl-[acp] + NAD+ <=> trans-Hexadec-2-enoyl-[acp] + NADH + H+ (R04969, EC 1.3.1.9). Catalysed by enoyl-[acyl-carrier protein] reductase / trans-2-enoyl-CoA reductase (NAD+): fabV_1, fabV_2.

beta-Oxidation (module M00087, complete in this genome):
1) Palmitoyl-CoA => trans-Hexadec-2-enoyl-CoA. Palmitoyl-CoA + FAD <=> trans-Hexadec-2-enoyl-CoA + FADH2 (R01279, EC 1.3.99.-). Catalysed by acyl-CoA dehydrogenase: OAG1_19120, fadE (OAG1_29800).
2) trans-Hexadec-2-enoyl-CoA <=> (S)-3-Hydroxyhexadecanoyl-CoA. (S)-3-Hydroxyhexadecanoyl-CoA <=> trans-Hexadec-2-enoyl-CoA + H2O (R04738, EC 4.2.1.17). Catalysed by 3-hydroxyacyl-CoA dehydrogenase / enoyl-CoA hydratase / 3-hydroxybutyryl-CoA epimerase: fadJ (OAG1_16570); 3-hydroxyacyl-CoA dehydrogenase / enoyl-CoA hydratase / 3-hydroxybutyryl-CoA epimerase / enoyl-CoA isomerase: fadB (OAG1_00190).
3) (S)-3-Hydroxyhexadecanoyl-CoA <=> 3-Oxopalmitoyl-CoA. (S)-3-Hydroxyhexadecanoyl-CoA + NAD+ <=> 3-Oxopalmitoyl-CoA + NADH + H+ (R04737, EC 1.1.1.35). Catalysed by 3-hydroxyacyl-CoA dehydrogenase / enoyl-CoA hydratase / 3-hydroxybutyryl-CoA epimerase: fadJ; 3-hydroxyacyl-CoA dehydrogenase / enoyl-CoA hydratase / 3-hydroxybutyryl-CoA epimerase / enoyl-CoA isomerase: fadB.
4) 3-Oxopalmitoyl-CoA <=> Tetradecanoyl-CoA + Acetyl-CoA. Tetradecanoyl-CoA + Acetyl-CoA <=> CoA + 3-Oxopalmitoyl-CoA (R03991, EC 2.3.1.16). Catalysed by acetyl-CoA acyltransferase: fadA (OAG1_00180), fadI (OAG1_16560).
5) Tetradecanoyl-CoA => trans-Tetradec-2-enoyl-CoA. Tetradecanoyl-CoA + FAD <=> trans-Tetradec-2-enoyl-CoA + FADH2 (R03990, EC 1.3.99.-). Catalysed by acyl-CoA dehydrogenase: OAG1_19120, fadE.
6) trans-Tetradec-2-enoyl-CoA <=> (S)-3-Hydroxytetradecanoyl-CoA. (S)-3-Hydroxytetradecanoyl-CoA <=> trans-Tetradec-2-enoyl-CoA + H2O (R04740, EC 4.2.1.17). Catalysed by 3-hydroxyacyl-CoA dehydrogenase / enoyl-CoA hydratase / 3-hydroxybutyryl-CoA epimerase: fadJ; 3-hydroxyacyl-CoA dehydrogenase / enoyl-CoA hydratase / 3-hydroxybutyryl-CoA epimerase / enoyl-CoA isomerase: fadB.
7) (S)-3-Hydroxytetradecanoyl-CoA <=> 3-Oxotetradecanoyl-CoA. (S)-3-Hydroxytetradecanoyl-CoA + NAD+ <=> 3-Oxotetradecanoyl-CoA + NADH (R04739, EC 1.1.1.35). Catalysed by 3-hydroxyacyl-CoA dehydrogenase / enoyl-CoA hydratase / 3-hydroxybutyryl-CoA epimerase: fadJ; 3-hydroxyacyl-CoA dehydrogenase / enoyl-CoA hydratase / 3-hydroxybutyryl-CoA epimerase / enoyl-CoA isomerase: fadB.
8) 3-Oxotetradecanoyl-CoA <=> Lauroyl-CoA + Acetyl-CoA. Lauroyl-CoA + Acetyl-CoA <=> CoA + 3-Oxotetradecanoyl-CoA (R03858, EC 2.3.1.16). Catalysed by acetyl-CoA acyltransferase: fadA, fadI.
9) Lauroyl-CoA => 2-trans-Dodecenoyl-CoA. Lauroyl-CoA + FAD <=> 2-trans-Dodecenoyl-CoA + FADH2 (R03857, EC 1.3.99.-). Catalysed by acyl-CoA dehydrogenase: OAG1_19120, fadE.
10) 2-trans-Dodecenoyl-CoA <=> (S)-3-Hydroxydodecanoyl-CoA. (S)-3-Hydroxydodecanoyl-CoA <=> 2-trans-Dodecenoyl-CoA + H2O (R04170, EC 4.2.1.17). Catalysed by 3-hydroxyacyl-CoA dehydrogenase / enoyl-CoA hydratase / 3-hydroxybutyryl-CoA epimerase: fadJ; 3-hydroxyacyl-CoA dehydrogenase / enoyl-CoA hydratase / 3-hydroxybutyryl-CoA epimerase / enoyl-CoA isomerase: fadB.
11) (S)-3-Hydroxydodecanoyl-CoA <=> 3-Oxododecanoyl-CoA. (S)-3-Hydroxydodecanoyl-CoA + NAD+ <=> 3-Oxododecanoyl-CoA + NADH + H+ (R04741, EC 1.1.1.35). Catalysed by 3-hydroxyacyl-CoA dehydrogenase / enoyl-CoA hydratase / 3-hydroxybutyryl-CoA epimerase: fadJ; 3-hydroxyacyl-CoA dehydrogenase / enoyl-CoA hydratase / 3-hydroxybutyryl-CoA epimerase / enoyl-CoA isomerase: fadB.
12) 3-Oxododecanoyl-CoA <=> Decanoyl-CoA + Acetyl-CoA. Decanoyl-CoA + Acetyl-CoA <=> CoA + 3-Oxododecanoyl-CoA (R04742, EC 2.3.1.16). Catalysed by acetyl-CoA acyltransferase: fadA, fadI.
13) Decanoyl-CoA => trans-Dec-2-enoyl-CoA. Decanoyl-CoA + FAD <=> trans-Dec-2-enoyl-CoA + FADH2 (R04754, EC 1.3.99.-). Catalysed by acyl-CoA dehydrogenase: OAG1_19120, fadE.
14) trans-Dec-2-enoyl-CoA <=> (S)-Hydroxydecanoyl-CoA. (S)-Hydroxydecanoyl-CoA <=> trans-Dec-2-enoyl-CoA + H2O (R04744, EC 4.2.1.17). Catalysed by 3-hydroxyacyl-CoA dehydrogenase / enoyl-CoA hydratase / 3-hydroxybutyryl-CoA epimerase: fadJ; 3-hydroxyacyl-CoA dehydrogenase / enoyl-CoA hydratase / 3-hydroxybutyryl-CoA epimerase / enoyl-CoA isomerase: fadB.
15) (S)-Hydroxydecanoyl-CoA <=> 3-Oxodecanoyl-CoA. Reaction R04743. No gene is listed for this step.
16) 3-Oxodecanoyl-CoA <=> Octanoyl-CoA + Acetyl-CoA. Octanoyl-CoA + Acetyl-CoA <=> CoA + 3-Oxodecanoyl-CoA (R03778, EC 2.3.1.16). Catalysed by acetyl-CoA acyltransferase: fadA, fadI.
17) Octanoyl-CoA => trans-Oct-2-enoyl-CoA. Octanoyl-CoA + FAD <=> trans-Oct-2-enoyl-CoA + FADH2 (R03777, EC 1.3.99.-). Catalysed by acyl-CoA dehydrogenase: OAG1_19120, fadE.
18) trans-Oct-2-enoyl-CoA <=> (S)-3-Hydroxyoctanoyl-CoA. (S)-3-Hydroxyoctanoyl-CoA <=> trans-Oct-2-enoyl-CoA + H2O (R04746, EC 4.2.1.17). Catalysed by 3-hydroxyacyl-CoA dehydrogenase / enoyl-CoA hydratase / 3-hydroxybutyryl-CoA epimerase: fadJ; 3-hydroxyacyl-CoA dehydrogenase / enoyl-CoA hydratase / 3-hydroxybutyryl-CoA epimerase / enoyl-CoA isomerase: fadB.
19) (S)-3-Hydroxyoctanoyl-CoA <=> 3-Oxooctanoyl-CoA. (S)-3-Hydroxyoctanoyl-CoA + NAD+ <=> 3-Oxooctanoyl-CoA + NADH + H+ (R04745, EC 1.1.1.35). Catalysed by 3-hydroxyacyl-CoA dehydrogenase / enoyl-CoA hydratase / 3-hydroxybutyryl-CoA epimerase: fadJ; 3-hydroxyacyl-CoA dehydrogenase / enoyl-CoA hydratase / 3-hydroxybutyryl-CoA epimerase / enoyl-CoA isomerase: fadB.
20) 3-Oxooctanoyl-CoA <=> Hexanoyl-CoA + Acetyl-CoA. Hexanoyl-CoA + Acetyl-CoA <=> CoA + 3-Oxooctanoyl-CoA (R04747, EC 2.3.1.16). Catalysed by acetyl-CoA acyltransferase: fadA, fadI.
21) Hexanoyl-CoA => trans-Hex-2-enoyl-CoA. Hexanoyl-CoA + FAD <=> trans-Hex-2-enoyl-CoA + FADH2 (R04751, EC 1.3.99.-). Catalysed by acyl-CoA dehydrogenase: OAG1_19120, fadE.
22) trans-Hex-2-enoyl-CoA <=> (S)-Hydroxyhexanoyl-CoA. (S)-Hydroxyhexanoyl-CoA <=> trans-Hex-2-enoyl-CoA + H2O (R04749, EC 4.2.1.17). Catalysed by 3-hydroxyacyl-CoA dehydrogenase / enoyl-CoA hydratase / 3-hydroxybutyryl-CoA epimerase: fadJ; 3-hydroxyacyl-CoA dehydrogenase / enoyl-CoA hydratase / 3-hydroxybutyryl-CoA epimerase / enoyl-CoA isomerase: fadB.
23) (S)-Hydroxyhexanoyl-CoA <=> 3-Oxohexanoyl-CoA. (S)-Hydroxyhexanoyl-CoA + NAD+ <=> 3-Oxohexanoyl-CoA + NADH + H+ (R04748, EC 1.1.1.35). Catalysed by 3-hydroxyacyl-CoA dehydrogenase / enoyl-CoA hydratase / 3-hydroxybutyryl-CoA epimerase: fadJ; 3-hydroxyacyl-CoA dehydrogenase / enoyl-CoA hydratase / 3-hydroxybutyryl-CoA epimerase / enoyl-CoA isomerase: fadB.
24) 3-Oxohexanoyl-CoA <=> Butanoyl-CoA + Acetyl-CoA. Acetyl-CoA + Butanoyl-CoA <=> CoA + 3-Oxohexanoyl-CoA (R01177, EC 2.3.1.16). Catalysed by acetyl-CoA acyltransferase: fadA, fadI.
25) Butanoyl-CoA <=> Crotonoyl-CoA. Butanoyl-CoA + FAD <=> FADH2 + Crotonoyl-CoA (R01175, EC 1.3.99.-). Catalysed by acyl-CoA dehydrogenase: OAG1_19120, fadE.
26) Crotonoyl-CoA <=> (S)-3-Hydroxybutanoyl-CoA. (S)-3-Hydroxybutanoyl-CoA <=> Crotonoyl-CoA + H2O (R03026, EC 4.2.1.17). Catalysed by 3-hydroxyacyl-CoA dehydrogenase / enoyl-CoA hydratase / 3-hydroxybutyryl-CoA epimerase: fadJ; 3-hydroxyacyl-CoA dehydrogenase / enoyl-CoA hydratase / 3-hydroxybutyryl-CoA epimerase / enoyl-CoA isomerase: fadB.
27) (S)-3-Hydroxybutanoyl-CoA <=> Acetoacetyl-CoA. (S)-3-Hydroxybutanoyl-CoA + NAD+ <=> Acetoacetyl-CoA + NADH + H+ (R01975, EC 1.1.1.35). Catalysed by 3-hydroxyacyl-CoA dehydrogenase / enoyl-CoA hydratase / 3-hydroxybutyryl-CoA epimerase: fadJ; 3-hydroxyacyl-CoA dehydrogenase / enoyl-CoA hydratase / 3-hydroxybutyryl-CoA epimerase / enoyl-CoA isomerase: fadB.
28) Acetoacetyl-CoA <=> Acetyl-CoA. 2 Acetyl-CoA <=> CoA + Acetoacetyl-CoA (R00238, EC 2.3.1.16). Catalysed by acetyl-CoA acyltransferase: fadA, fadI.

Fatty acid biosynthesis, initiation (module M00082, complete in this genome):
1) Acetyl-CoA => Malonyl-CoA. ATP + Acetyl-CoA + HCO3- <=> ADP + Orthophosphate + Malonyl-CoA (R00742, EC 6.4.1.2). Catalysed by acetyl-CoA carboxylase, biotin carboxylase subunit: accC (OAG1_04680); acetyl-CoA carboxylase carboxyl transferase subunit alpha: accA (OAG1_26520); acetyl-CoA carboxylase carboxyl transferase subunit beta: accD (OAG1_16760); acetyl-CoA carboxylase biotin carboxyl carrier protein: accB (OAG1_04690).
2) Malonyl-CoA => Malonyl-[acyl-carrier protein]. Malonyl-CoA + Acyl-carrier protein <=> CoA + Malonyl-[acyl-carrier protein] (R01626, EC 2.3.1.39). Catalysed by [acyl-carrier-protein] S-malonyltransferase: fabD (OAG1_19650).
3) From the substrate of step 1: Acetyl-CoA => Acetyl-[acyl-carrier protein]. Reaction R01624. No gene is listed for this step.
4) Acetyl-[acyl-carrier protein] + Malonyl-[acyl-carrier protein] => Acetoacetyl-[acp]. Reaction R04355 (OAG1_16710, OAG1_19680), as in step 1 of module M00083.
  Alternative to steps 3-4: Acetyl-CoA + Malonyl-[acyl-carrier protein] => Acetoacetyl-[acp]. Acetyl-CoA + Malonyl-[acyl-carrier protein] <=> Acetoacetyl-[acp] + CoA + CO2 (R10707, EC 2.3.1.180). Catalysed by 3-oxoacyl-[acyl-carrier-protein] synthase III: fabH_1 (OAG1_19640), fabH_2 (OAG1_28830), fabH_3 (OAG1_33130).

Further reactions:
  Hexadecanoic acid => Palmitoyl-CoA. ATP + Hexadecanoic acid + CoA <=> AMP + Palmitoyl-CoA + Diphosphate (R01280, EC 6.2.1.3). Catalysed by long-chain-fatty-acid---CoA ligase: OAG1_15780, fadD_1 (OAG1_23710), fadD_2 (OAG1_32800).
  Hexadecanoyl-[acp] => 3-Oxostearoyl-[acp]. Hexadecanoyl-[acp] + Malonyl-[acyl-carrier protein] <=> 3-Oxostearoyl-[acp] + Acyl-carrier protein + CO2 (R07762, EC 2.3.1.179, 2.3.1.41). Catalysed by 3-oxoacyl-[acyl-carrier-protein] synthase I: OAG1_16710; 3-oxoacyl-[acyl-carrier-protein] synthase II: OAG1_19680.
  3-Oxostearoyl-[acp] => (3R)-3-Hydroxyoctadecanoyl-[acyl-carrier protein]. 3-Oxostearoyl-[acp] + NADPH + H+ <=> (3R)-3-Hydroxyoctadecanoyl-[acyl-carrier protein] + NADP+ (R07763, EC 1.1.1.100). Catalysed by 3-oxoacyl-[acyl-carrier protein] reductase: fabG.
  (3R)-3-Hydroxyoctadecanoyl-[acyl-carrier protein] => (2E)-Octadecenoyl-[acp]. (3R)-3-Hydroxyoctadecanoyl-[acyl-carrier protein] <=> (2E)-Octadecenoyl-[acp] + H2O (R07764, EC 2.3.1.-, 4.2.1.-). Catalysed by 3-hydroxyacyl-[acyl-carrier-protein] dehydratase: fabZ.

Modules complete in this genome:
  beta-Oxidation, acyl-CoA synthesis (M00086)
  Fatty acid biosynthesis, initiation (M00082)
  Fatty acid biosynthesis, elongation (M00083)
  beta-Oxidation (M00087)
